blankName (saracardoso/Metabolic_Models): Vitamin B6 metabolism
Organism: Homo sapiens
11 reactions and 8 genes.

reaction | equation | compartment | EC | gene rule | PMID
MAR04064 | H2O + pyridoxal-phosphate => Pi + pyridoxal | cytosol | 3.1.3.74 | SH3BP1 or ENSG00000100101 or PHOSPHO2 or KLHL23 or PDXP | 1322411, 14522954 Closed in the default model.
MAR04065 | ATP + pyridoxal => ADP + H+ + pyridoxal-phosphate | cytosol | 2.7.1.35 | PDXK | 6088736
MAR04071 | H2O2 + pyridoxal <=> O2 + pyridoxine | cytosol | 1.1.3.12, 1.4.3.5 | PNPO | 6088736, 9601034
MAR04066 | ATP + pyridoxine => ADP + H+ + pyridoxine-phosphate | cytosol | 2.7.1.35 | PDXK | 6088736
MAR04067 | O2 + pyridoxine-phosphate => H2O2 + pyridoxal-phosphate | cytosol | 1.4.3.5 | PNPO | 6088736, 9601034 Closed in the default model.
MAR08725 | H2O + pyridoxine-phosphate => Pi + pyridoxine | cytosol | 3.1.3.74 | PHOSPHO2 or PDXP | -
MAR08102 | H2O + O2 + pyridoxal => 4-pyridoxate + H2O2 | cytosol | 1.2.3.1 | AOX1 | -
MAR04068 | ATP + pyridoxamine => ADP + H+ + pyridoxamine-phosphate | cytosol | 2.7.1.35 | PDXK | 6088736
MAR04069 | H2O + O2 + pyridoxamine-phosphate => H+ + H2O2 + NH3 + pyridoxal-phosphate | cytosol | 1.4.3.5 | PNPO | 6088736, 9601034
MAR08724 | H2O + pyridoxamine-phosphate => Pi + pyridoxamine | cytosol | 3.1.3.74 | PHOSPHO2 or PDXP | -
MAR04070 | H2O + O2 + pyridoxamine => H+ + H2O2 + NH3 + pyridoxal | cytosol | 1.4.3.5 | PNPO | 6088736, 9601034 Closed in the default model.